1680.0 (lanl/friendlyNets): Thiamine metabolism
Organism: Bifidobacterium adolescentis
6 reactions and 6 genes.
The model file names no subsystems; reactions are grouped by the subsystem or pathway that their identifiers have in BiGG, VMH, KEGG or MetaCyc, so a group may be only a fragment of its pathway.

1. ATP:thiamine diphosphotransferase (rxn00440_c0), EC 2.7.6.2
   ATP + Thiamin → TPP + AMP + H+  (cytosol)
   Genes: UQT36890.1

2. Thiamin hydrolase (rxn01537_c0), EC 3.5.99.2
   H2O + Thiamin → 4-Methyl-5--2-hydroxyethyl-thiazole + H+ + Toxopyrimidine  (cytosol)
   Genes: UQT36766.1 or UQT36576.1

3. ATP:4-amino-5-hydroxymethyl-2-methylpyrimidine 5-phosphotransferase (rxn02484_c0), EC 2.7.1.49
   Toxopyrimidine + ATP → 4-Amino-5-phosphomethyl-2-methylpyrimidine + ADP + H+  (cytosol)
   Genes: UQT36969.1

4. ATP:4-amino-2-methyl-5-phosphomethylpyrimidine phosphotransferase (rxn03108_c0), EC 2.7.4.7
   ATP + H+ + 4-Amino-5-phosphomethyl-2-methylpyrimidine → 4-Amino-2-methyl-5-diphosphomethylpyrimidine + ADP  (cytosol)
   Genes: UQT36969.1

5. ATP:4-methyl-5-(2-hydroxyethyl)-thiazole 2-phosphotransferase (rxn03075_c0), EC 2.7.1.50
   ATP + 4-Methyl-5--2-hydroxyethyl-thiazole → 4-Methyl-5--2-phosphoethyl-thiazole + ADP + H+  (cytosol)
   Genes: UQT36968.1

6. 1-Deoxy-D-xylulose-5-phosphate pyruvate-lyase (carboxylating) (rxn03909_c0), EC 2.2.1.7
   Pyruvate + H+ + Glyceraldehyde3-phosphate → CO2 + 1-deoxy-D-xylulose5-phosphate  (cytosol)
   Genes: UQT37880.1